De Novo Triacylglycerol Biosynthesis TG(i-21:0/i-15:0/i-15:0) (SMP0111445, PW112488)

Organism: Bos taurus
Category: Metabolic

Summary
A triglyceride (TG, triacylglycerol, TAG, or triacylglyceride) is an ester derived from glycerol and three fatty acids. Triglycerides are the main constituents of body fat in humans and other animals, as well as vegetable fat. They are also present in the blood to enable the bidirectional transference of adipose fat and blood glucose from the liver, and are a major component of human skin oils (Wikipedia). De novo biosynthesis of triglycerides is also known as the phosphatidic acid pathway, and it is mainly associated with the liver and adipose tissue. All membrane-localized enzymes are coloured dark green in the image. First, dihydroxyacetone phosphate (or glycerone phosphate) from glycolysis is used by the cytosolic enzyme glycerol-3-phosphate dehydrogenase [NAD(+)] to synthesize sn-glycerol 3-phosphate. Second, the mitochondrial outer membrane enzyme glycerol-3-phosphate acyltransferase esterifies an acyl-group to the sn-1 position of sn-glycerol 3-phosphate to form 1-acyl-sn-glycerol 3-phosphate (lysophosphatidic acid or LPA). The next three steps are localized to the endoplasmic reticulum membrane. The enzyme 1-acyl-sn-glycerol-3-phosphate acyltransferase converts LPA into phosphatidic acid (1,2-diacyl-sn-glycerol 3-phosphate) by esterifying an acyl-group to the sn-2 position of the glycerol backbone. Next, magnesium-dependent phosphatidate phosphatase catalyzes the conversion of phosphatidic acid into diacylglycerol. Last, the enzyme diacylglycerol O-acyltransferase synthesizes triacylglycerol from diacylglycerol and a fatty acyl-CoA.

Reactions
1. NADH + Dihydroxyacetone phosphate + Hydrogen Ion => NAD + Glycerol 3-phosphate; catalysed by Glycerol-3-phosphate dehydrogenase [NAD(+)], cytoplasmic (GPD1)
2. Isoheneicosanoyl-CoA + Glycerol 3-phosphate => Coenzyme A + LPA(i-21:0/0:0); catalysed by Dihydroxyacetone phosphate acyltransferase (GNPAT)
3. Transport: LPA(i-21:0/0:0) [Mitochondrial Outer Membrane] => LPA(i-21:0/0:0) [Endoplasmic Reticulum Membrane]
4. Isopentadecanoyl-CoA + LPA(i-21:0/0:0) => Coenzyme A + PA(i-21:0/i-15:0); catalysed by 1-acyl-sn-glycerol-3-phosphate acyltransferase alpha (AGPAT1)
5. PA(i-21:0/i-15:0) + Water => DG(i-21:0/i-15:0/0:0) + Phosphate; catalysed by Lipin 1 (LPIN1)
6. Isopentadecanoyl-CoA + DG(i-21:0/i-15:0/0:0) => Coenzyme A + TG(i-21:0/i-15:0/i-15:0); catalysed by Diacylglycerol O-acyltransferase 1 (DGAT1)

Linked pathways
Glycolysis via Dihydroxyacetone phosphate

Proteins
Glycerol-3-phosphate dehydrogenase [NAD(+)], cytoplasmic (GPD1, Q5EA88); Dihydroxyacetone phosphate acyltransferase (GNPAT, A4IF87); Lipin 1 (LPIN1, E1BPE8); Diacylglycerol O-acyltransferase 1 (DGAT1, Q8MK44); 1-acyl-sn-glycerol-3-phosphate acyltransferase alpha (AGPAT1, Q95JH2)

Metabolites
Coenzyme A; DG(i-21:0/i-15:0/0:0); Dihydroxyacetone phosphate; Glycerol 3-phosphate; Hydrogen Ion; Isoheneicosanoyl-CoA; Isopentadecanoyl-CoA; LPA(i-21:0/0:0); NAD; NADH; PA(i-21:0/i-15:0); Phosphate; TG(i-21:0/i-15:0/i-15:0); Water